Pentose phosphate pathway in Burkholderia multivorans
Subsystem of 87883.148 (emmamglass/ProbioticsAndWomensHealth), a genome-scale metabolic model of Burkholderia multivorans. It holds 24 reactions and 47 genes.
The model file names no subsystems; reactions are grouped by the subsystem or pathway that their identifiers have in BiGG, VMH, KEGG or MetaCyc, so a group may be only a fragment of its pathway.
Identifiers like tth:TT_C0202 are KEGG genes, often of other species, which seem to stand in for this genome's matching genes.

reaction | equation | compartment | EC | gene rule | PMID
rxn15633_c: D-glucose:ubiquinone oxidoreductase | Q + ALPHA-D-GLUCOSE <=> Gluconolactone + QH2 | cytosol | 1.1.5.2 | tth:TT_C0202 | -
rxn01109_c: beta-D-Glucose:NADP+ 1-oxoreductase | NADP + beta-D-Glucose <=> NADPH + H+ + Gluconolactone | cytosol | 1.1.1.119, 1.1.1.47 | lbm:DS830_06370 or add:HUW48_19375 or boj:CBF45_02215 or bmul:NP80_2531 | -
rxn01108_c: beta-D-Glucose:NAD+ 1-oxoreductase | NAD + beta-D-Glucose <=> NADH + H+ + Gluconolactone | cytosol | 1.1.1.118, 1.1.1.47 | lbm:DS830_06370 or add:HUW48_19375 or boj:CBF45_02215 or bmul:NP80_2531 | -
rxn01107_c: D-Glucono-1,5-lactone lactonohydrolase | H2O + Gluconolactone <=> GLCN + H+ | cytosol | 3.1.1.17 | bmul:NP80_4828 or hyn:F9K07_01875 | -
rxn34226_c: Gluconokinase | GLCN + ATP <=> ADP + H+ + 6-Phospho-D-gluconate | cytosol | 2.7.1.12 | bmul:NP80_696 | -
rxn19018_c: 6-Phosphogluconolactonase | 6-phospho-D-glucono-1-5-lactone + H2O <=> 6-Phospho-D-gluconate + H+ | cytosol | 3.1.1.31 | bmul:NP80_2301 or bmul:NP80_2443 or bmul:NP80_1054 or pspw:BJG93_19235 or bmul:NP80_4009 | -
rxn15296_c: 6-Phospho-D-gluconate hydro-lyase(2-dehydro-3-deoxy-6-phospho-D-gluconate-forming) | 6-Phospho-D-gluconate => 2-Dehydro-3-deoxy-D-galactonate 6-phosphate + H2O | cytosol | 4.2.1.12 | bmul:NP80_693 | -
rxn15220_c: ATP:2-dehydro-3-deoxy-D-gluconate 6-phosphotransferase | 2-keto-3-deoxygluconate + ATP <=> ADP + H+ + 2-Dehydro-3-deoxy-D-galactonate 6-phosphate | cytosol | 2.7.1.45 | bmul:NP80_1845 or bmul:NP80_1808 or pse:NH8B_4087 | -
rxn38009_c: Phosphogluconate Dehydrogenase (Decarboxylating) | NADP + 6-Phospho-D-gluconate <=> NADPH + CO2 + D-Ribulose5-phosphate | cytosol | 1.1.1.351, 1.1.1.44 | mkr:MKOR_00050 or bmul:NP80_3899 | -
rxn38284_c: 5-phosphoribose isomerase | ribose-5-phosphate <=> D-Ribulose5-phosphate | cytosol | 5.3.1.6 | bmul:NP80_1651 or pcay:FRD00_24375 | -
rxn28146_c: Erythrose-4-Phosphate Epimerase | D-Ribulose5-phosphate <=> D-Xylulose5-phosphate | cytosol | 5.1.3.1 | bmj:BMULJ_00375 | -
rxn34273_c: Transketolase | D-Xylulose5-phosphate + alpha-D-Ribose 5-phosphate <=> Glyceraldehyde3-phosphate + Sedoheptulose7-phosphate | cytosol | 2.2.1.1 | apv:Apar_0129 or bmul:NP80_3727 or bmj:BMULJ_00489 or bmul:NP80_3728 | -
rxn00784_c: 2-Deoxy-D-Ribose-5-Phosphate Acetaldehyde-Lyase (D-Glyceraldehyde-3-Phosphate-Forming) | deoxyribose-5-phosphate <=> Acetaldehyde + Glyceraldehyde3-phosphate | cytosol | 4.1.2.4 | tid:Thein_0176 | -
rxn27536_c: D-Fructose 6-phosphate:D-glyceraldehyde-3-phosphate glycolaldehyde transferase | D-Xylulose5-phosphate + D-Erythrose4-phosphate <=> Glyceraldehyde3-phosphate + 6-O-phosphonato-beta-D-fructofuranose | cytosol | 2.2.1.1 | apv:Apar_0129 or bmul:NP80_3727 or bmj:BMULJ_00489 or bmul:NP80_3728 | -
rxn33318_c: Transaldolase | Glyceraldehyde3-phosphate + Sedoheptulose7-phosphate <=> D-fructose-6-phosphate + D-Erythrose4-phosphate | cytosol | 2.2.1.2 | bmul:NP80_2456 | -
rxn03884_c: 2-Dehydro-3-Deoxy-D-Gluconate-6-Phosphate D-Glyceraldehyde-3-Phosphate-Lyase | 2-Keto-3-deoxy-6-phosphogluconate <=> Pyruvate + Glyceraldehyde3-phosphate | cytosol | 4.1.2.-, 4.1.2.14 | bmj:BMULJ_00515 | -
rxn01277_c: D-Gluconate:Nadp+ 2-Oxidoreductase | NADP + GLCN <=> 2-Dehydro-D-gluconate + NADPH + H+ | cytosol | 1.1.1.215 | bmu:Bmul_2200 or bmul:NP80_1806 | -
rxn01279_c: D-Gluconate:(acceptor) 2-oxidoreductase | FAD + GLCN <=> 2-Dehydro-D-gluconate + FADH2 | cytosol | 1.1.99.3 | hyg:AUC43_08970 or bmul:NP80_4251 or bmul:NP80_4250 | -
rxn38115_c: 6-phosphoglucose dehydrogenase | NADP + beta-D-Glucose 6-phosphate <=> NADPH + H+ + 6-phospho-D-glucono-1-5-lactone | cytosol | 1.1.1.49 | bmul:NP80_1055 or bmu:Bmul_3354 | -
rxn34262_c: Phosphoglucomutase | Ribose 1-phosphate <=> alpha-D-Ribose 5-phosphate | cytosol | 5.4.2.2, 5.4.2.7 | bmj:BMULJ_00739 or salx:SALLE_v1c03860 | -
rxn33469_c: Ribokinase | D-Ribose + ATP <=> ADP + H+ + ribose-5-phosphate | cytosol | 2.7.1.15 | mbj:KQ51_01759 or pvg:CRN77_11395 or bmul:NP80_1705 or sera:Ser39006_000710 or rah:Rahaq_3574 | -
rxn38273_c: 5-phosphoribose pyrophosphorylase | ATP + ribose-5-phosphate <=> AMP + H+ + PRPP | cytosol | 2.7.6.1 | lsol:GOY17_04865 or bmj:BMULJ_02747 | -
rxn01987_c: Deoxyribokinase | ADP + H+ + deoxyribose-5-phosphate <=> Thyminose + ATP | cytosol | 2.7.1.15 | mbj:KQ51_01759 or pvg:CRN77_11395 or bmul:NP80_1705 or sera:Ser39006_000710 or rah:Rahaq_3574 | -
rxn27876_c: ATP:(R)-glycerate 2-phosphotransferase | ATP + Glycerate <=> 2-Phospho-D-glycerate + ADP + H+ | cytosol | 2.7.1.-, 2.7.1.165, 2.7.1.31 | bmul:NP80_1990 or tni:TVNIR_3182 | -